Terpenoid backbone biosynthesis - Enterococcus faecalis ATCC 29212
KEGG pathway efq00900
Organism: Enterococcus faecalis ATCC 29212 (Prokaryotes > Bacteria > Bacilli > Enterococcus)
Genes are placed on KEGG's reference pathway by orthology. The organism may not use every step.
Class: Metabolism > Metabolism of terpenoids and polyketides

C10-C20 isoprenoid biosynthesis, bacteria (module M00364, complete in this genome):
Step 1: Dimethylallyl diphosphate + Isopentenyl diphosphate => Geranyl diphosphate. Dimethylallyl diphosphate + Isopentenyl diphosphate <=> Diphosphate + Geranyl diphosphate (R01658, EC 2.5.1.1). Catalysed by geranylgeranyl diphosphate synthase, type II: DR75_39.
Step 2: Geranyl diphosphate + Isopentenyl diphosphate => trans,trans-Farnesyl diphosphate. Geranyl diphosphate + Isopentenyl diphosphate <=> Diphosphate + trans,trans-Farnesyl diphosphate (R02003, EC 2.5.1.10). Catalysed by geranylgeranyl diphosphate synthase, type II: DR75_39.
Step 3: trans,trans-Farnesyl diphosphate + Isopentenyl diphosphate => Geranylgeranyl diphosphate. trans,trans-Farnesyl diphosphate + Isopentenyl diphosphate <=> Diphosphate + Geranylgeranyl diphosphate (R02061, EC 2.5.1.29). Catalysed by geranylgeranyl diphosphate synthase, type II: DR75_39.

C5 isoprenoid biosynthesis, mevalonate pathway (module M00095, partly present):
Step 1: Acetyl-CoA <=> Acetoacetyl-CoA. Reaction R00238. No gene is listed for this step.
Step 2: Acetoacetyl-CoA + Acetyl-CoA => (S)-3-Hydroxy-3-methylglutaryl-CoA. (S)-3-Hydroxy-3-methylglutaryl-CoA + CoA <=> Acetyl-CoA + H2O + Acetoacetyl-CoA (R01978, EC 2.3.3.10). Catalysed by hydroxymethylglutaryl-CoA synthase: DR75_437.
Step 3: (S)-3-Hydroxy-3-methylglutaryl-CoA => (R)-Mevalonate. Reaction R02082. No gene is listed for this step.
Step 4: (R)-Mevalonate => (R)-5-Phosphomevalonate. ATP + (R)-Mevalonate <=> ADP + (R)-5-Phosphomevalonate (R02245, EC 2.7.1.36). Catalysed by mevalonate kinase: mvk (DR75_2840).
Step 5: (R)-5-Phosphomevalonate => (R)-5-Diphosphomevalonate. ATP + (R)-5-Phosphomevalonate <=> ADP + (R)-5-Diphosphomevalonate (R03245, EC 2.7.4.2). Catalysed by phosphomevalonate kinase: DR75_2838.
Step 6: (R)-5-Diphosphomevalonate => Isopentenyl diphosphate. ATP + (R)-5-Diphosphomevalonate <=> ADP + Orthophosphate + Isopentenyl diphosphate + CO2 (R01121, EC 4.1.1.33). Catalysed by diphosphomevalonate decarboxylase: mvaD (DR75_2839).
Step 7: Isopentenyl diphosphate <=> Dimethylallyl diphosphate (R01123, EC 5.3.3.2). Catalysed by isopentenyl-diphosphate Delta-isomerase: fni (DR75_2837).

Further reactions:
* (S)-3-Hydroxy-3-methylglutaryl-CoA <=> (R)-Mevalonate. (R)-Mevalonate + CoA + 2 NAD+ <=> (S)-3-Hydroxy-3-methylglutaryl-CoA + 2 NADH + 2 H+ (R02081, EC 1.1.1.88). Catalysed by hydroxymethylglutaryl-CoA reductase: DR75_438.
* 4-(Cytidine 5'-diphospho)-2-C-methyl-D-erythritol => 2-Phospho-4-(cytidine 5'-diphospho)-2-C-methyl-D-erythritol. 4-(Cytidine 5'-diphospho)-2-C-methyl-D-erythritol + ATP <=> 2-Phospho-4-(cytidine 5'-diphospho)-2-C-methyl-D-erythritol + ADP (R05634, EC 2.7.1.148). Catalysed by 4-diphosphocytidyl-2-C-methyl-D-erythritol kinase: ispE (DR75_2100).
* 2-Phospho-4-(cytidine 5'-diphospho)-2-C-methyl-D-erythritol => 2-C-Methyl-D-erythritol 2,4-cyclodiphosphate. 2-Phospho-4-(cytidine 5'-diphospho)-2-C-methyl-D-erythritol <=> 2-C-Methyl-D-erythritol 2,4-cyclodiphosphate + CMP (R05637, EC 4.6.1.12). Catalysed by 2-C-methyl-D-erythritol 2,4-cyclodiphosphate synthase: ispF (DR75_2091).
* trans,trans-Farnesyl diphosphate => di-trans,poly-cis-Undecaprenyl diphosphate. trans,trans-Farnesyl diphosphate + 8 Isopentenyl diphosphate <=> di-trans,poly-cis-Undecaprenyl diphosphate + 8 Diphosphate (R06447, EC 2.5.1.31). Catalysed by undecaprenyl diphosphate synthase: uppS (DR75_1242).

Modules complete in this genome:
* C10-C20 isoprenoid biosynthesis, bacteria (M00364)
